411485.10 (emmamglass/ProbioticsAndWomensHealth): Ubiquinone and other terpenoid-quinone biosynthesis
Organism: Faecalibacterium prausnitzii M21/2
10 reactions and 8 genes.
The model file names no subsystems; reactions are grouped by the subsystem or pathway that their identifiers have in BiGG, VMH, KEGG or MetaCyc, so a group may be only a fragment of its pathway.
Gene identifiers with a prefix, such as enn:FRE64_10070, appear to be sequence matches in KEGG and can belong to other species.

1. RXN-2562 (rxn23800_c), EC 2.1.1.95
   delta-Tocopherol + S-Adenosyl-L-methionine -> beta-Tocopherol + S-Adenosyl-homocysteine + H+  (cytosol)
   Genes: enn:FRE64_10070

2. R08774 (rxn15783_c), EC 2.1.1.201
   2-Polyprenyl-6-methoxy-1,4-benzoquinone + S-Adenosyl-L-methionine <-> 2-Polyprenyl-3-methyl-6-methoxy-1,4-benzoquinone + S-Adenosyl-homocysteine + H+  (cytosol)
   Genes: tbh:Tbon_07090

3. S-Adenosyl-L-Methione:Demethylmenaquinone Methyltransferase (rxn06831_c), EC 2.1.1.163
   2dmmq7 + S-Adenosyl-L-methionine <-> S-Adenosyl-homocysteine + H+ + mql7  (cytosol)
   Genes: tbh:Tbon_07090

4. S-adenosyl-L-methione:demethylmenaquinol methyltransferase (rxn16584_c), EC 2.1.1.163
   Demethylmenaquinol + S-Adenosyl-L-methionine <-> S-Adenosyl-homocysteine + H+ + Menaquinol  (cytosol)
   Genes: tbh:Tbon_07090

5. Nadh:Menaquinone Oxidoreductase (rxn11156_c), EC 1.6.5.2
   mql7 + NADH + H+ <-> Menaquinol + NAD  (cytosol)
   Genes: mtp:Mthe_1261 or dys:G7050_12340

6. S-adenosyl-L-methionine:gamma-tocopherol 5-O-methyltransferase (rxn27334_c), EC 2.1.1.95
   gamma-Tocopherol + S-Adenosyl-L-methionine -> Vitamin E + S-Adenosyl-homocysteine + H+  (cytosol)
   Genes: enn:FRE64_10070

7. Tyrosine Transaminase (rxn37937_c), EC 2.6.1.1, 2.6.1.5, 2.6.1.57
   L-Tyrosine + 2-Oxoglutarate <-> p-hydroxyphenylpyruvate + L-Glutamate  (cytosol)
   Genes: fpa:FPR_17550 or fpa:FPR_00970 or mdv:C5Q96_00430

8. rxn03397_c, EC 2.1.1.201
   2-Octaprenyl-6-methoxy-1,4-benzoquinone + S-Adenosyl-L-methionine -> 2-Octaprenyl-3-methyl-6-methoxy-1,4-benzoquinone + S-Adenosyl-homocysteine + H+  (cytosol)
   Genes: tbh:Tbon_07090

9. rxn04674 (rxn04674_c), EC 2.1.1.163
   Demethylphylloquinone + S-Adenosyl-L-methionine -> Vitamin K1 + S-Adenosyl-homocysteine + H+  (cytosol)
   Genes: tbh:Tbon_07090

10. R07501 (rxn23797_c), EC 2.1.1.-, 2.1.1.295
   2-Methyl-6-phytylquinol + S-Adenosyl-L-methionine -> 2,3-Dimethyl-5-phytylquinol + S-Adenosyl-homocysteine + H+  (cytosol)
   Genes: mpd:MCP_0823

Genes: enn:FRE64_10070, fpa:FPR_17550, fpa:FPR_00970, mdv:C5Q96_00430, mtp:Mthe_1261, dys:G7050_12340, tbh:Tbon_07090, mpd:MCP_0823